Cardiolipin Biosynthesis CL(i-12:0/15:0/a-21:0/a-25:0) (SMP0679670)

Organism: Rattus norvegicus
Category: Metabolite Pathway / Metabolic
Propagated by homology from SMP0232497

Summary:
Cardiolipin (CL) is an important component of the inner mitochondrial membrane where it constitutes about 20% of the total lipid composition. It is essential for the optimal function of numerous enzymes that are involved in mitochondrial energy metabolism (Wikipedia). Cardiolipin biosynthesis occurs mainly in the mitochondria, but there also exists an alternative synthesis route for CDP-diacylglycerol that takes place in the endoplasmic reticulum. This second route may supplement this pathway. All membrane-localized enzymes are coloured dark green in the image. First, dihydroxyacetone phosphate (or glycerone phosphate) from glycolysis is used by the cytosolic enzyme glycerol-3-phosphate dehydrogenase [NAD(+)] to synthesize sn-glycerol 3-phosphate. Second, the mitochondrial outer membrane enzyme glycerol-3-phosphate acyltransferase esterifies an acyl-group to the sn-1 position of sn-glycerol 3-phosphate to form 1-acyl-sn-glycerol 3-phosphate (lysophosphatidic acid or LPA). Third, the enzyme 1-acyl-sn-glycerol-3-phosphate acyltransferase converts LPA into phosphatidic acid (PA or 1,2-diacyl-sn-glycerol 3-phosphate) by esterifying an acyl-group to the sn-2 position of the glycerol backbone. PA is then transferred to the inner mitochondrial membrane to continue cardiolipin synthesis. Fourth, magnesium-dependent phosphatidate cytidylyltransferase catalyzes the conversion of PA into CDP-diacylglycerol. Fifth, CDP-diacylglycerol--glycerol-3-phosphate 3-phosphatidyltransferase synthesizes phosphatidylglycerophosphate (PGP). Sixth, phosphatidylglycerophosphatase and protein-tyrosine phosphatase dephosphorylates PGP to form phosphatidylglycerol (PG). Last, cardiolipin synthase catalyzes the synthesis of cardiolipin by transferring a phosphatidyl group from a second CDP-diacylglycerol to PG. It requires a divalent metal cation cofactor.

References:
PMID 15057822, PMID 22673903, PMID 15489334, PMID 15632090